S57_minglc_871_04-11-2021 (andreas-wagner-uzh/community-assembly-2022): Lysine biosynthesis
Organism: an organism or community that the file does not name
3 reactions.
The model file names no subsystems; reactions are grouped by the subsystem or pathway that their identifiers have in BiGG, VMH, KEGG or MetaCyc, so a group may be only a fragment of its pathway.

1. meso-2,6-diaminoheptanedioate:NADP+ oxidoreductase (deaminating)
   H2O + NADP + 26dap-M <-> NADPH + NH3 + H+ + L-2-Amino-6-oxopimelate  (cytosol)

2. 2,3,4,5-Tetrahydrodipicolinate:NAD+ oxidoreductase
   NAD + thdp <-> NADH + H+ + 23dhdp  (cytosol)

3. 2-Hydroxybutane-1,2,4-tricarboxylate 2-oxoglutarate-lyase
   H2O + Acetyl-CoA + 2-Oxoglutarate -> CoA + Homocitrate  (cytosol)